AGORA2 Staphylococcus epidermidis NIHLM003: Glutamate metabolism
Organism: Staphylococcus epidermidis NIHLM003
10 reactions and 13 genes.

reaction | equation | compartment | EC | gene rule | PMID
1-pyrroline-5-carboxylate dehydrogenase | 1-Pyrroline-5-carboxylate + 2 H2O + NAD+ -> L-glutamate + H+ + NADH | cytosol | 1.5.1.12 | HMPREF9976_RS01465 | -
ATP:L-glutamate 1-phosphotransferase | ATP + L-glutamate + H+ <-> ADP + L-Glutamyl 1-phosphate | cytosol | - | HMPREF9976_RS12355 or WP_001829665.1 | -
Glutamine Synthetase | ATP + L-glutamate + Ammonium -> ADP + L-glutamine + H+ + phosphate | cytosol | 6.3.1.2 | 979218.3.1169_18.peg | -
L-Glutamate:NADP+ oxidoreductase (transaminating) | 2 L-glutamate + NADP+ <-> 2-Oxoglutarate + L-glutamine + H+ + NADPH | cytosol | 1.4.1.13 | HMPREF9976_RS01300 and HMPREF9976_RS01295 | -
D-alanine transaminase | 2-Oxoglutarate + D-alanine <-> D-Glutamate + Pyruvate | cytosol | 2.6.1.21 | HMPREF9976_RS07530 or WP_002484981.1 | -
D-Glutamate hydro-lyase (cyclizing) | D-Glutamate <-> 5-Oxo-D-proline + H2O | cytosol | - | HMPREF9976_RS05060 | -
glutamate racemase | D-Glutamate <-> L-glutamate | cytosol | 5.1.1.3 | 979218.3.2331.peg | -
Glutamate Decarboxylase | L-glutamate + H+ -> 4-Aminobutanoate + CO2 | cytosol | 4.1.1.15 | HMPREF9976_RS01020 | -
glutamate synthase (NADH2) | 2-Oxoglutarate + L-glutamine + H+ + NADH -> 2 L-glutamate + NAD+ | cytosol | 1.4.1.13 | 979218.3.2280_1.peg or 979218.3.2281_2.peg | -
1-pyrroline-5-carboxylate dehydrogenase | L-Glutamate 5-semialdehyde + H2O + NAD+ -> L-glutamate + 2 H+ + NADH | cytosol | 1.5.1.12 | HMPREF9976_RS01465 | -

Genes: HMPREF9976_RS07530, WP_002484981.1, HMPREF9976_RS12355, WP_001829665.1, 979218.3.1169_18.peg, HMPREF9976_RS01020, HMPREF9976_RS05060, HMPREF9976_RS01300, HMPREF9976_RS01295, 979218.3.2331.peg, 979218.3.2280_1.peg, 979218.3.2281_2.peg, HMPREF9976_RS01465